# Cardiolipin Biosynthesis CL(i-12:0/18:2(9Z,11Z)/i-13:0/i-19:0) (SMP0049261, PW050169)

Organism: Homo sapiens
Category: Disease

## Summary
Cardiolipin (CL) is an important component of the inner mitochondrial membrane where it constitutes about 20% of the total lipid composition. It is essential for the optimal function of numerous enzymes that are involved in mitochondrial energy metabolism. (Wikipedia) Cardiolipin biosynthesis occurs mainly in the mitochondria, but there also exists an alternative synthesis route for CDP-diacylglycerol that takes place in the endoplasmic reticulum. This second route may supplement this pathway. All membrane-localized enzymes are coloured dark green in the image. First, dihydroxyacetone phosphate (or glycerone phosphate) from glycolysis is used by the cytosolic enzyme glycerol-3-phosphate dehydrogenase [NAD(+)] to synthesize sn-glycerol 3-phosphate. Second, the mitochondrial outer membrane enzyme glycerol-3-phosphate acyltransferase esterifies an acyl-group to the sn-1 position of sn-glycerol 3-phosphate to form 1-acyl-sn-glycerol 3-phosphate (lysophosphatidic acid or LPA). Third, the enzyme 1-acyl-sn-glycerol-3-phosphate acyltransferase converts LPA into phosphatidic acid (PA or 1,2-diacyl-sn-glycerol 3-phosphate) by esterifying an acyl-group to the sn-2 position of the glycerol backbone. PA is then transferred to the inner mitochondrial membrane to continue cardiolipin synthesis. Fourth, magnesium-dependent phosphatidate cytidylyltransferase catalyzes the conversion of PA into CDP-diacylglycerol. Fifth, CDP-diacylglycerol--glycerol-3-phosphate 3-phosphatidyltransferase synthesizes phosphatidylglycerophosphate (PGP). Sixth, phosphatidylglycerophosphatase and protein-tyrosine phosphatase dephosphorylates PGP to form phosphatidylglycerol (PG). Last, cardiolipin synthase catalyzes the synthesis of cardiolipin by transferring a phosphatidyl group from a second CDP-diacylglycerol to PG. It requires a divalent metal cation cofactor. Newly synthesized cardiolipins undergo remodeling, a process carried out by the enzyme tafazzin. A mutated tafazzin gene disrupts this post-synthetic remodeling and causes Barth syndrome (BTHS), an X-linked human disease (PMID: 16973164). BTHS patients seem to lack acyl specificity and consequently, many potential cardiolipin species can exist (PMID: 16226238).

## Proteins
Phosphatidate cytidylyltransferase 2 (CDS2, O95674); Cardiolipin synthase (CRLS1, Q9UJA2); CDP-diacylglycerol--glycerol-3-phosphate 3-phosphatidyltransferase, mitochondrial (PGS1, Q32NB8); Glycerol-3-phosphate acyltransferase 1, mitochondrial (GPAM, Q9HCL2); Glycerol-3-phosphate dehydrogenase [NAD(+)], cytoplasmic (GPD1, P21695); Phosphatidylglycerophosphatase and protein-tyrosine phosphatase 1 (PTPMT1, Q8WUK0); 1-acyl-sn-glycerol-3-phosphate acyltransferase epsilon (AGPAT5, Q9NUQ2)

## Metabolites
(9Z,11Z)-Octadecadienoyl-CoA; CDP-DG(i-12:0/18:2(9Z,11Z)); CDP-DG(i-13:0/i-19:0); CL(i-12:0/18:2(9Z,11Z)/i-13:0/i-19:0); Coenzyme A; Cytidine monophosphate; Cytidine triphosphate; Dihydroxyacetone phosphate; Glycerol 3-phosphate; Hydrogen Ion; Isododecanoyl-CoA; LPA(i-12:0/0:0); NAD; NADH; PA(i-12:0/18:2(9Z,11Z)); PG(i-12:0/18:2(9Z,11Z)); PGP(i-12:0/18:2(9Z,11Z)); Phosphate; Pyrophosphate; Water

## Reactions
1. NADH + Dihydroxyacetone phosphate + Hydrogen Ion => NAD + Glycerol 3-phosphate; catalysed by Glycerol-3-phosphate dehydrogenase [NAD(+)], cytoplasmic (GPD1)
2. Isododecanoyl-CoA + Glycerol 3-phosphate => Coenzyme A + LPA(i-12:0/0:0); catalysed by Glycerol-3-phosphate acyltransferase 1, mitochondrial (GPAM)
3. LPA(i-12:0/0:0) + (9Z,11Z)-Octadecadienoyl-CoA => Coenzyme A + PA(i-12:0/18:2(9Z,11Z)); catalysed by 1-acyl-sn-glycerol-3-phosphate acyltransferase epsilon (AGPAT5)
4. Cytidine triphosphate + PA(i-12:0/18:2(9Z,11Z)) => CDP-DG(i-12:0/18:2(9Z,11Z)) + Pyrophosphate; catalysed by Phosphatidate cytidylyltransferase 2 (CDS2); EC 2.7.7.41
5. CDP-DG(i-12:0/18:2(9Z,11Z)) + Glycerol 3-phosphate => Cytidine monophosphate + PGP(i-12:0/18:2(9Z,11Z)); catalysed by CDP-diacylglycerol--glycerol-3-phosphate 3-phosphatidyltransferase, mitochondrial (PGS1); EC 2.7.8.5
6. PGP(i-12:0/18:2(9Z,11Z)) + Water => PG(i-12:0/18:2(9Z,11Z)) + Phosphate; catalysed by Phosphatidylglycerophosphatase and protein-tyrosine phosphatase 1 (PTPMT1)
7. PG(i-12:0/18:2(9Z,11Z)) + CDP-DG(i-13:0/i-19:0) => Cytidine monophosphate + CL(i-12:0/18:2(9Z,11Z)/i-13:0/i-19:0); catalysed by Cardiolipin synthase (CRLS1)

## Linked pathways
Glycolysis via Dihydroxyacetone phosphate

## References
PMID 16678169, PMID 21173190, PMID 22409430, PMID 18238778, PMID 16460752, PMID 24549054, PMID 7772607, PMID 14702039, PMID 17974005